metaCyc (sthiele/pyasp): Reactions with no subsystem (part 14 of 16)
Organism: an organism or community that the file does not name
3270 reactions.

2571. 2.4.1.94-RXN (_2.4.1.94-RXN)
   a protein: + UDP-alpha-N-acetyl-D-glucosamine: C17H25N3O17P2 <-> 4-N-(N-acetyl-D-glucosaminyl)-protein: C8H14NO6Protein + UDP: C9H11N2O12P2  (CCO-CYTOSOL)

2572. 2.4.1.47-RXN (_2.4.1.47-RXN)
   a sphingosine-containing ceramide: C19H36NO3R + UDP-D-galactose: C15H22N2O17P2 <-> a cerebroside: C25H46NO8R + UDP: C9H11N2O12P2  (CCO-CYTOSOL)

2573. 3'-phosphoadenosine-5'-phosphosulfate-cerebroside sulfotransferase (GALACTOSYLCERAMIDE-SULFOTRANSFERASE-RXN)
   a cerebroside: C25H46NO8R + phosphoadenosine-5'-phosphosulfate: C10H11N5O13P2S <-> adenosine 3',5'-bisphosphate: C10H11N5O10P2 + a cerebroside 3-sulfate: C25H46NO11RS  (CCO-CYTOSOL)

2574. arylsulfatase A (CEREBROSIDE-SULFATASE-RXN)
   a cerebroside 3-sulfate: C25H46NO11RS + H2O: H2O <-> 2 H+: H + a cerebroside: C25H46NO8R + sulfate: O4S  (CCO-CYTOSOL)

2575. D-galactosyl-N-acylsphingosine galactohydrolase (GALACTOSYLCERAMIDASE-RXN)
   a cerebroside: C25H46NO8R + H2O: H2O <-> a sphingosine-containing ceramide: C19H36NO3R + beta-D-galactose: C6H12O6  (CCO-CYTOSOL)

2576. 3.2.1.23-RXN (_3.2.1.23-RXN)
   a galactosylated galactose acceptor: C6H11O6R + H2O: H2O <-> a non galactosylated galactose acceptor: R + beta-D-galactose: C6H12O6  (CCO-CYTOSOL)

2577. 3.2.1.47-RXN (_3.2.1.47-RXN)
   H2O: H2O + D-galactosyl-D-galactosyl-D-glucosyl-N-acylsphingosine: C37H66NO18R <-> beta-D-galactose: C6H12O6 + beta-D-galactosyl-(1->4)-D-glucosylceramide: C31H56NO13R  (CCO-CYTOSOL)

2578. RXN3DJ-11100
   dihydroceramide: C19H38NO3R <-> a sphingosine-containing ceramide: C19H36NO3R  (CCO-CYTOSOL)

2579. neutral sphingomyelinase (SPHINGOMYELIN-PHOSPHODIESTERASE-RXN)
   a sphingomyelin: C24H49N2O6R1P + H2O: H2O <-> a sphingosine-containing ceramide: C19H36NO3R + phosphoryl-choline: C5H13NO4P  (CCO-CYTOSOL)

2580. 3.1.4.38-RXN (_3.1.4.38-RXN)
   L-1-glycero-3-phosphocholine: C8H20NO6P + H2O: H2O <-> H+: H + phosphoryl-choline: C5H13NO4P + glycerol: C3H8O3  (CCO-CYTOSOL)

2581. alpha-glycerol phosphatase (GLYCEROL-1-PHOSPHATASE-RXN)
   sn-glycerol-3-phosphate: C3H7O6P + H2O: H2O <-> glycerol: C3H8O3 + phosphate: HO4P  (CCO-CYTOSOL)

2582. Glycerol-2-phosphate phosphohydrolase (GLYCEROL-2-PHOSPHATASE-RXN)
   glycerol 2-phosphate: C3H7O6P + H2O: H2O <-> glycerol: C3H8O3 + phosphate: HO4P  (CCO-CYTOSOL)

2583. 2-CARBOXY-D-ARABINITOL-1-PHOSPHATASE-RXN (_2-CARBOXY-D-ARABINITOL-1-PHOSPHATASE-RXN)
   H2O: H2O + 2-carboxy-D-arabinitol-1-phosphate: C6H10O10P <-> phosphate: HO4P + 2-carboxy-D-arabinitol: C6H11O7  (CCO-CYTOSOL)

2584. 2-PHOSPHOASCORBATE-DEPHOSPHORYLATION-RXN (_2-PHOSPHOASCORBATE-DEPHOSPHORYLATION-RXN)
   2-phospho-L-ascorbate: C6H6O9P + H2O: H2O <-> H+: H + L-ascorbate-6-phosphate: C6H6O6 + phosphate: HO4P  (CCO-CYTOSOL)

2585. 3-OXOADIPATE-ENOL-LACTONASE-RXN (_3-OXOADIPATE-ENOL-LACTONASE-RXN)
   H2O: H2O + 3-oxoadipate-enol-lactone: C6H5O4 <-> H+: H + 3-oxoadipate: C6H6O5  (CCO-CYTOSOL)

2586. 4-PYRIDOXOLACTONASE-RXN (_4-PYRIDOXOLACTONASE-RXN)
   H2O: H2O + 4-pyridoxolactone: C8H7NO3 <-> H+: H + 4-pyridoxate: C8H8NO4  (CCO-CYTOSOL)

2587. 6-HEXANOLIDE-HYDROLYSIS-RXN (_6-HEXANOLIDE-HYDROLYSIS-RXN)
   epsilon-caprolactone: C6H10O2 + H2O: H2O <-> H+: H + 6-hydroxyhexanoate: C6H11O3  (CCO-CYTOSOL)

2588. Actinomycin lactonohydrolase (ACTINOMYCIN-LACTONASE-RXN)
   9 H+: H + H2O: H2O + actinomycin: C62H86N12O16 <-> actinomycinic monolactone: C62H97N12O17  (CCO-CYTOSOL)

2589. Bis(2-ethylhexyl)phthalate acylhydrolase (BIS2-ETHYLHEXYLPHTHALATE-ESTERASE-RXN)
   H2O: H2O + bis(2-ethylhexyl)phthalate: C24H38O4 <-> H+: H + 2-ethylhexan-1-ol: C8H18O + 2-ethylhexyl phthalate: C16H21O4  (CCO-CYTOSOL)

2590. Deoxylimonate A-ring-lactonohydrolase (DEOXYLIMONATE-A-RING-LACTONASE-RXN)
   H2O: H2O + deoxylimonate: C26H31O8 <-> H+: H + deoxylimononic acid D-ring-lactone: C26H32O9  (CCO-CYTOSOL)

2591. Limonoate-D-ring-lactone lactonohydrolase (LIMONIN-D-RING-LACTONASE-RXN)
   limonoate D-ring-lactone: C26H30O8 + 2 H2O: H2O <-> 2 H+: H + limonoate: C26H32O10  (CCO-CYTOSOL)

2592. Orsellinate-depside hydrolase (ORSELLINATE-DEPSIDE-HYDROLASE-RXN)
   orsellinate depside: C16H13O7 + H2O: H2O <-> H+: H + 2 orsellinate: C8H7O4  (CCO-CYTOSOL)

2593. 12,13-Diacylphorbate 12-acylhydrolase (PHORBOL-DIESTER-HYDROLASE-RXN)
   H2O: H2O + phorbol 12,13-dibutanoate: C28H40O7 <-> H+: H + butyrate: C4H7O2 + phorbol 13-butanoate: C24H34O6  (CCO-CYTOSOL)

2594. C4-homoserine lactone acylase (RXN-10043)
   PAI-2: C8H13NO3 + H2O: H2O <-> homoserine lactone: C4H8NO2 + butyrate: C4H7O2  (CCO-CYTOSOL)

2595. Nonane-4,6-dione acylhydrolase (BETA-DIKETONE-HYDROLASE-RXN)
   H2O: H2O + nonane-4,6-dione: C9H16O2 <-> H+: H + butyrate: C4H7O2 + pentan-2-one: C5H10O  (CCO-CYTOSOL)

2596. Quorum-quenching N-acyl-homoserine lactonase (RXN-10047)
   AAI: C12H19NO4 + H2O: H2O <-> H+: H + N-(3-oxooctanoyl)-L-homoserine: C12H20NO5  (CCO-CYTOSOL)

2597. Quorum-quenching N-acyl-homoserine lactonase (RXN-10048)
   HAI-1: C8H13NO4 + H2O: H2O <-> H+: H + N-(3-hydroxybutanoyl)-L-homoserine: C8H14NO5  (CCO-CYTOSOL)

2598. Quorum-quenching N-acyl-homoserine lactonase (RXN-10049)
   PAI-1: C16H27NO4 + H2O: H2O <-> H+: H + N-(3-oxododecanoyl)-L-homoserine: C16H28NO5  (CCO-CYTOSOL)

2599. Quorum-quenching N-acyl-homoserine lactonase (RXN-10050)
   PAI-2: C8H13NO3 + H2O: H2O <-> H+: H + N-(butyryl)-L-homoserine: C8H14NO4  (CCO-CYTOSOL)

2600. Quorum-quenching N-acyl-homoserine lactonase (RXN-10051)
   VAI-1: C10H15NO4 + H2O: H2O <-> H+: H + N-(3-oxohexanoyl)-L-homoserine: C10H16NO5  (CCO-CYTOSOL)

2601. Quorum-quenching N-acyl-homoserine lactonase (RXN-10052)
   VAI-2: C12H21NO3 + H2O: H2O <-> H+: H + N-(octanoyl)-L-homoserine: C12H22NO4  (CCO-CYTOSOL)

2602. RXN-8409
   protein c-terminal s-farnesyl-l-cysteine methyl ester: C22H36N3O4Protein2S + H2O: H2O <-> H+: H + protein c-terminal s-farnesyl-l-cysteine: C21H33N3O4Protein2S + methanol: CH4O  (CCO-CYTOSOL)

2603. CheB methylesterase (MCPMETEST-RXN)
   a protein-L-glutamate--O5-methyl-ester: + H2O: H2O <-> a protein L-glutamate: C5H7NO3Protein2 + methanol: CH4O  (CCO-CYTOSOL)

2604. PECTINESTERASE-RXN
   a pectin: + H2O: H2O <-> a pectate: C18H25O18R + methanol: CH4O  (CCO-CYTOSOL)

2605. RXN-10767
   a methyl jasmonate: C13H20O3 + H2O: H2O <-> a jasmonic acid: C12H17O3 + methanol: CH4O  (CCO-CYTOSOL)

2606. RXN-10766
   a jasmonic acid: C12H17O3 + OH-: HO <-> a 12-hydroxyjasmonate: C12H18O4  (CCO-CYTOSOL)

2607. Monomethyl-sulfate sulfohydrolase (MONOMETHYL-SULFATASE-RXN)
   H2O: H2O + monomethyl sulfate: CH3O4S <-> H+: H + sulfate: O4S + methanol: CH4O  (CCO-CYTOSOL)

2608. Testololactone lactonohydrolase (STEROID-LACTONASE-RXN)
   H2O: H2O + testololactone: C19H26O3 <-> H+: H + testolate: C19H27O4  (CCO-CYTOSOL)

2609. Tannin acylhydrolase (TANNASE-RXN)
   H2O: H2O + digallate: C14H9O9 <-> H+: H + 2 gallate: C7H5O5  (CCO-CYTOSOL)

2610. D-Glucurono-6,2-lactone lactonohydrolase (URONOLACTONASE-RXN)
   H2O: H2O + D-Glucurono-6,2-lactone: C6H8O6 <-> D-glucuronate: C6H9O7 + H+: H  (CCO-CYTOSOL)

2611. 3.2.1.139-RXN (_3.2.1.139-RXN)
   H2O: H2O + an alpha-D-glucuronoside: C6H9O7R <-> D-glucuronate: C6H9O7 + an alcohol: HOR  (CCO-CYTOSOL)

2612. 5-N-acyl-L-ornithine-ester hydrolase (FUSARININE-C-ORNITHINESTERASE-RXN)
   H2O: H2O + n5-acyl-L-ornithine-ester: C6H10N2O3R2 <-> an alcohol: HOR + N5-acyl-L-ornithine: C6H11N2O3R  (CCO-CYTOSOL)

2613. 2-DEOXYGLUCOSIDASE-RXN (_2-DEOXYGLUCOSIDASE-RXN)
   a 2-deoxy-alpha-D-glucoside: C6H11O5R + H2O: H2O <-> 2-deoxy-D-glucose: C6H12O5 + an alcohol: HOR  (CCO-CYTOSOL)

2614. 3.2.1.149-RXN (_3.2.1.149-RXN)
   a 6-O-(beta-D-xylopyranosyl)-beta-D-glucopyranoside: C11H19O11R + H2O: H2O <-> 6-O-(beta-D-xylopyranosyl)-beta-D-glucopyranose: C11H20O11 + an alcohol: HOR  (CCO-CYTOSOL)

2615. 6-PHOSPHO-BETA-GALACTOSIDASE-RXN (_6-PHOSPHO-BETA-GALACTOSIDASE-RXN)
   a 6-phospho-beta-D-galactoside: + H2O: H2O <-> D-galactose 6-phosphate: C6H11O9P + an alcohol: HOR  (CCO-CYTOSOL)

2616. alpha-L-fucosidase (ALPHA-L-FUCOSIDASE-RXN)
   H2O: H2O + alpha-L-fucoside: C6H11O5R <-> L-fucose: C6H12O5 + an alcohol: HOR  (CCO-CYTOSOL)

2617. beta-L-arabinosidase (BETA-L-ARABINOSIDASE-RXN)
   a beta-L-arabinoside: + H2O: H2O <-> L-arabinose: C5H10O5 + an alcohol: HOR  (CCO-CYTOSOL)

2618. 12-ALPHA-L-FUCOSIDASE-RXN (_12-ALPHA-L-FUCOSIDASE-RXN)
   H2O: H2O + methyl-2-alpha-L-fucopyranosyl-beta-D-galactoside: C13H24O10 <-> L-fucose: C6H12O5 + methyl-beta-D-galactoside: C7H14O6  (CCO-CYTOSOL)

2619. 3.1.3.68-RXN (_3.1.3.68-RXN)
   H2O: H2O + 2-deoxy-D-glucose 6-phosphate: C6H11O8P <-> phosphate: HO4P + 2-deoxy-D-glucose: C6H12O5  (CCO-CYTOSOL)

2620. 3-NUCLEOTID-RXN (_3-NUCLEOTID-RXN)
   a nucleoside 3'-phosphate: C5H8O7RP + H2O: H2O <-> a ribonucleoside: C5H9O4R + phosphate: HO4P  (CCO-CYTOSOL)

2621. 3.1.3.14-RXN (_3.1.3.14-RXN)
   H2O: H2O + S-methyl-3-phospho-1-thio-D-glycerate: C4H7O6PS <-> phosphate: HO4P + S-methyl-1-thio-D-glycerate: C4H8O3S  (CCO-CYTOSOL)

2622. 3.1.3.16-RXN (_3.1.3.16-RXN)
   H2O: H2O + a phosphoprotein: <-> phosphate: HO4P + a protein:  (CCO-CYTOSOL)

2623. 3.4.21.106-RXN (_3.4.21.106-RXN)
   a protein: <-> a peptide: + a peptide:  (CCO-CYTOSOL)

2624. carboxypeptidase A (CARBOXYPEPTIDASE-A-RXN)
   an amino acid within a protein: + H2O: H2O <-> an L-2-amino-acid: C2H4NO2R + a peptide:  (CCO-CYTOSOL)

2625. CPDW-II (CARBOXYPEPTIDASE-B-RXN)
   a peptide containing lysine or arginine: + H2O: H2O <-> a basic amino acid: + a peptide:  (CCO-CYTOSOL)

2626. CPDW-II (CARBOXYPEPTIDASE-H-RXN)
   a peptide containing lysine or arginine: + H2O: H2O <-> a basic amino acid: + a peptide:  (CCO-CYTOSOL)

2627. CPN (LYSINEARGININE-CARBOXYPEPTIDASE-RXN)
   H2O: H2O + an amino acid within a protein: <-> a peptide: + a basic amino acid:  (CCO-CYTOSOL)

2628. N-acylpeptide hydrolase (ACYLAMINOACYL-PEPTIDASE-RXN)
   an N-acylated peptide: C3H2NO2a peptideR2 + H2O: H2O <-> a peptide: + an N-acyl-L-amino acid: C3H2NO3R2  (CCO-CYTOSOL)

2629. carboxamidopeptidase (PEPTIDYL-GLYCINAMIDASE-RXN)
   a protein glycinamide: + H2O: H2O <-> glycinamide: C2H7N2O + a peptide:  (CCO-CYTOSOL)

2630. 3.4.21.107-RXN (_3.4.21.107-RXN)
   a protein: <-> a peptide: + a peptide:  (CCO-CYTOSOL)

2631. 3.4.21.108-RXN (_3.4.21.108-RXN)
   a protein: <-> a peptide: + a peptide:  (CCO-CYTOSOL)

2632. 3.4.21.109-RXN (_3.4.21.109-RXN)
   a protein: <-> a peptide: + a peptide:  (CCO-CYTOSOL)

2633. 3.4.21.112-RXN (_3.4.21.112-RXN)
   a protein: <-> a peptide: + a peptide:  (CCO-CYTOSOL)

2634. 3.4.21.117-RXN (_3.4.21.117-RXN)
   a protein: <-> a peptide: + a peptide:  (CCO-CYTOSOL)

2635. 3.4.21.118-RXN (_3.4.21.118-RXN)
   a protein: <-> a peptide: + a peptide:  (CCO-CYTOSOL)

2636. 3.4.21.120-RXN (_3.4.21.120-RXN)
   Xenopus laevis glycoprotein Gp43: <-> Xenopus laevis glycoprotein Gp41: + a peptide:  (CCO-CYTOSOL)

2637. 3.4.21.6-RXN (_3.4.21.6-RXN)
   a prothrombin: <-> a thrombin: + a peptide: + a peptide:  (CCO-CYTOSOL)

2638. 3.4.21.60-RXN (_3.4.21.60-RXN)
   a prothrombin: <-> a thrombin: + a peptide: + a peptide:  (CCO-CYTOSOL)

2639. 3.4.21.69-RXN (_3.4.21.69-RXN)
   a factor Va: <-> a peptide:  (CCO-CYTOSOL)

2640. 3.4.21.7-RXN (_3.4.21.7-RXN)
   a fibrin: <-> a peptide:  (CCO-CYTOSOL)

2641. 3.4.21.89-RXN (_3.4.21.89-RXN)
   a peptide with a leader sequence: <-> a peptide: + a leader sequence:  (CCO-CYTOSOL)

2642. 3.4.21.92-RXN (_3.4.21.92-RXN)
   a protein: <-> a peptide: + a peptide:  (CCO-CYTOSOL)

2643. APC (RXN-10790)
   a factor VIIIa: <-> a peptide:  (CCO-CYTOSOL)

2644. 3.4.22.1-RXN (_3.4.22.1-RXN)
   a protein: <-> a peptide: + a peptide:  (CCO-CYTOSOL)

2645. 3.4.22.15-RXN (_3.4.22.15-RXN)
   a protein: <-> a peptide: + a peptide:  (CCO-CYTOSOL)

2646. 3.4.22.38-RXN (_3.4.22.38-RXN)
   a protein: <-> a peptide: + a peptide:  (CCO-CYTOSOL)

2647. 3.4.22.52-RXN (_3.4.22.52-RXN)
   a peptide: <-> 2 a peptide:  (CCO-CYTOSOL)

2648. 3.4.22.53-RXN (_3.4.22.53-RXN)
   a peptide: <-> 2 a peptide:  (CCO-CYTOSOL)

2649. 3.4.22.54-RXN (_3.4.22.54-RXN)
   a peptide: <-> a peptide:  (CCO-CYTOSOL)

2650. 3.4.22.55-RXN (_3.4.22.55-RXN)
   a peptide: <-> a peptide:  (CCO-CYTOSOL)

2651. 3.4.22.56-RXN (_3.4.22.56-RXN)
   a peptide: <-> a peptide:  (CCO-CYTOSOL)

2652. 3.4.22.57-RXN (_3.4.22.57-RXN)
   a peptide: <-> a peptide:  (CCO-CYTOSOL)

2653. 3.4.22.58-RXN (_3.4.22.58-RXN)
   a peptide: <-> a peptide:  (CCO-CYTOSOL)

2654. 3.4.22.59-RXN (_3.4.22.59-RXN)
   a peptide: <-> a peptide:  (CCO-CYTOSOL)

2655. 3.4.22.60-RXN (_3.4.22.60-RXN)
   a peptide: <-> a peptide:  (CCO-CYTOSOL)

2656. 3.4.22.61-RXN (_3.4.22.61-RXN)
   a peptide: <-> a peptide:  (CCO-CYTOSOL)

2657. 3.4.22.62-RXN (_3.4.22.62-RXN)
   a peptide: <-> a peptide:  (CCO-CYTOSOL)

2658. 3.4.22.63-RXN (_3.4.22.63-RXN)
   a peptide: <-> a peptide:  (CCO-CYTOSOL)

2659. 3.4.22.64-RXN (_3.4.22.64-RXN)
   a peptide: <-> a peptide:  (CCO-CYTOSOL)

2660. 3.4.22.65-RXN (_3.4.22.65-RXN)
   a peptide: <-> a peptide:  (CCO-CYTOSOL)

2661. 3.4.22.67-RXN (_3.4.22.67-RXN)
   a protein: <-> a peptide: + a peptide:  (CCO-CYTOSOL)

2662. 3.4.23.48-RXN (_3.4.23.48-RXN)
   a Glu-plasminogen: <-> a plasmin: + a peptide:  (CCO-CYTOSOL)

2663. 3.4.23.5-RXN (_3.4.23.5-RXN)
   a protein: <-> a peptide: + a peptide:  (CCO-CYTOSOL)

2664. 3.4.24.26-RXN (_3.4.24.26-RXN)
   a protein: <-> 2 a peptide:  (CCO-CYTOSOL)

2665. 3.4.25.1-RXN (_3.4.25.1-RXN)
   a protein: <-> a peptide: + a peptide:  (CCO-CYTOSOL)

2666. 3.1.3.43-RXN (_3.1.3.43-RXN)
   a phosphorylated pyruvate dehydrogenase: + H2O: H2O <-> a pyruvate dehydrogenase: + phosphate: HO4P  (CCO-CYTOSOL)

2667. 3.1.3.46-RXN (_3.1.3.46-RXN)
   H2O: H2O + beta-D-fructose 2,6-bisphosphate: C6H10O12P2 <-> phosphate: HO4P + D-fructose-6-phosphate: C6H11O9P  (CCO-CYTOSOL)

2668. RXN0-313
   D-fructose-6-phosphate: C6H11O9P <-> dihydroxy-acetone: C3H6O3 + D-glyceraldehyde-3-phosphate: C3H5O6P  (CCO-CYTOSOL)

2669. 1TRANSKETO-RXN (_1TRANSKETO-RXN)
   D-sedoheptulose-7-phosphate: C7H13O10P + D-glyceraldehyde-3-phosphate: C3H5O6P <-> D-ribose-5-phosphate: C5H9O8P + D-xylulose-5-phosphate: C5H9O8P  (CCO-CYTOSOL)

2670. 3.2.2.10-RXN (_3.2.2.10-RXN)
   a pyrimidine nucleotide: + H2O: H2O <-> D-ribose-5-phosphate: C5H9O8P + a pyrimidine:  (CCO-CYTOSOL)

2671. PSEUDOURIDYLATE-SYNTHASE-RXN
   D-ribose-5-phosphate: C5H9O8P + uracil: C4H4N2O2 <-> H2O: H2O + pseudouridine 5'-phosphate: C9H11N2O9P  (CCO-CYTOSOL)

2672. 10-formyltetrahydrofolate:L-methionyl-tRNA N-formyltransferase (METHIONYL-TRNA-FORMYLTRANSFERASE-RXN)
   10-formyl-tetrahydrofolate: C20H23N7O7 + L-methionyl-tRNAfmet: + H2O: H2O <-> tetrahydrofolate: C19H21N7O6 + N-formyl-L-methionyl-tRNAfmet:  (CCO-CYTOSOL)

2673. 14-LACTONASE-RXN (_14-LACTONASE-RXN)
   a 1,4-lactone: C4H6O2 + H2O: H2O <-> a 4-hydroxyacid: C4H7O3R1  (CCO-CYTOSOL)

2674. 3.1.1.74-RXN (_3.1.1.74-RXN)
   H2O: H2O + cutin: <-> cutin monomer:  (CCO-CYTOSOL)

2675. 3.1.1.75-RXN (_3.1.1.75-RXN)
   polyhydroxybutyrate: C4H8O2 + H2O: H2O <-> polyhydroxybutyrate: C4H8O2 + D-(-)-3-hydroxybutyrate: C4H8O2  (CCO-CYTOSOL)

2676. 3.1.1.76-RXN (_3.1.1.76-RXN)
   poly-3-hydroxyoctanoate: + H2O: H2O <-> poly-3-hydroxyoctanoate: + poly-3-hydroxyoctanoate:  (CCO-CYTOSOL)

2677. 3.1.1.81-RXN (_3.1.1.81-RXN)
   an acyl-homoserine lactone: C4H6NO2R + H2O: H2O <-> an acyl-L-homoserine: C4H8NO3R  (CCO-CYTOSOL)

2678. N-substituted aminoacyl transfer RNA hydrolase (AMINOCYL-TRNA-HYDROLASE-RXN)
   H2O: H2O + N-substituted aminoacyl-tRNA: <-> a tRNA: + an N-substituted amino acid: C2H4NO2R1  (CCO-CYTOSOL)

2679. peptidyl-tRNA:aminoacyl-tRNA N-peptidyltransferase (PEPTIDYLTRANSFERASE-RXN)
   a peptidyl tRNA: + an aminoacyl-tRNA: <-> a tRNA: + a peptidyl aminoacyl tRNA:  (CCO-CYTOSOL)

2680. 3.1.13.5-RXN (_3.1.13.5-RXN)
   a tRNA precursor: <-> a tRNA: + a nucleoside-5'-phosphate: C5H10O7R1P  (CCO-CYTOSOL)

2681. RXN0-1281
   a tRNA: <-> tRNA containing 5,6-dihydrouridine:  (CCO-CYTOSOL)

2682. 3.1.13.1-RXN (_3.1.13.1-RXN)
   RNase II degradation substrate mRNA: <-> a nucleoside-5'-phosphate: C5H10O7R1P  (CCO-CYTOSOL)

2683. RXN0-6525
   mutated tRNA: <-> a nucleoside-5'-phosphate: C5H10O7R1P  (CCO-CYTOSOL)

2684. 3.1.4.17-RXN (_3.1.4.17-RXN)
   a nucleoside 3',5'-cyclic phosphate: C5H8O6RP + H2O: H2O <-> a nucleoside-5'-phosphate: C5H10O7R1P  (CCO-CYTOSOL)

2685. NUCLEOTIDE-PYROPHOSPHATASE-RXN
   H2O: H2O + a dinucleotide: C10H18O13R2P2 <-> 2 a nucleoside-5'-phosphate: C5H10O7R1P  (CCO-CYTOSOL)

2686. FAEES (FATTY-ACYL-ETHYL-ESTER-SYNTHASE-RXN)
   a long-chain-fatty-acyl ethyl ester: C4H7O2R + H2O: H2O <-> a long-chain fatty acid: + ethanol: C2H6O  (CCO-CYTOSOL)

2687. intracellular membrane-associated calcium-independent phospholipase A2 gamma (RXN-1501)
   a phosphatidylcholine: C10H18NO8R1R2P + H2O: H2O <-> a 1-acyl-2-lyso-glycerophosphocholine: C9H19NO7RP + alpha-linolenate: C18H29O2  (CCO-CYTOSOL)

2688. 2.3.1.43-RXN (_2.3.1.43-RXN)
   a sterol: C19H31OR + a phosphatidylcholine: C10H18NO8R1R2P <-> a 1-acyl-2-lyso-glycerophosphocholine: C9H19NO7RP + a steryl-ester: C20H30O2R2  (CCO-CYTOSOL)

2689. acylcholesterol lipase (STEROL-ESTERASE-RXN)
   H2O: H2O + a steryl-ester: C20H30O2R2 <-> a fatty acid: C4H6O2R + a sterol: C19H31OR  (CCO-CYTOSOL)

2690. lysolecithin 2,3-acylmutase (LYSOLECITHIN-ACYLMUTASE-RXN)
   a 1-lyso-2-acyl-sn-glycero-3-phosphocholine: C9H19NO7R2P <-> a 1-acyl-2-lyso-glycerophosphocholine: C9H19NO7RP  (CCO-CYTOSOL)

2691. MLH (RXN-9393)
   a 4-isopropenyl-7-methyloxepan-2-one: C10H16O2 + H2O: H2O <-> a 6-hydroxy-3-isopropenylheptanoate: C10H18O3  (CCO-CYTOSOL)

2692. RXN-9443
   a 6-isopropenyl-3-methyloxepan-2-one: C10H16O2 + H2O: H2O <-> a 6-hydroxy-5-isopropenyl-2-methylhexanoate: C10H18O3  (CCO-CYTOSOL)

2693. MLH (RXN-9984)
   a 7-isopropyl-4-methyloxepan-2-one: C10H18O2 + H2O: H2O <-> a 6-hydroxy-3,7-dimethyloctanoate: C10H20O3  (CCO-CYTOSOL)

2694. Triacetolactone lactonohydrolase (TRIACETATE-LACTONASE-RXN)
   triacetic acid lactone: C6H5O3 + H2O: H2O <-> triacetate: C6H7O4  (CCO-CYTOSOL)

2695. RXN-7919
   S-(2-hydroxyacyl)glutathione: + H2O: H2O <-> glutathione: C10H16N3O6S + a 2-hydroxy carboxylate:  (CCO-CYTOSOL)

2696. 1.8.4.7-RXN (_1.8.4.7-RXN)
   a xanthine dehydrogenase: + glutathione disulfide: C20H30N6O12S2 <-> a xanthine oxidase: + 2 glutathione: C10H16N3O6S  (CCO-CYTOSOL)

2697. GSH-insulin transhydrogenase (PRODISULFREDUCT-RXN)
   2 glutathione: C10H16N3O6S + a protein disulfide: R1Protein2R2R3S2 <-> glutathione disulfide: C20H30N6O12S2 + a protein dithiol: H2R1Protein2R2R3S2  (CCO-CYTOSOL)

2698. S-Succinylglutathione hydrolase (S-SUCCINYLGLUTATHIONE-HYDROLASE-RXN)
   H2O: H2O + S-succinylglutathione: C14H19N3O9S <-> H+: H + succinate: C4H4O4 + glutathione: C10H16N3O6S  (CCO-CYTOSOL)

2699. 3.1.3.66-RXN (_3.1.3.66-RXN)
   a 1-phosphatidyl-1D-myo-inositol 3,4-bisphosphate: C11H19O19R2P3 + H2O: H2O <-> a 1-phosphatidyl-1D-myo-inositol 3-phosphate: C11H18O16R2P2 + 2 H+: H + phosphate: HO4P  (CCO-CYTOSOL)

2700. 3.1.3.67-RXN (_3.1.3.67-RXN)
   1-phosphatidyl-1D-myo-inositol 3,4,5-trisphosphate: C11H20O22R2P4 + H2O: H2O <-> a 1-phosphatidyl-1D-myo-inositol 4,5-bisphosphate: C11H19O19R2P3 + 2 H+: H + phosphate: HO4P  (CCO-CYTOSOL)

2701. 3.1.3.77-RXN (_3.1.3.77-RXN)
   5-(methylthio)-2,3-dioxopentyl phosphate: C6H9O6PS + H2O: H2O <-> H+: H + 1,2-dihydroxy-5-(methylthio)pent-1-en-3-one: C6H9O3S + phosphate: HO4P  (CCO-CYTOSOL)

2702. [Acetyl-CoA carboxylase] phosphate phosphohydrolase (ACETYL-COA-CARBOXYLASE-PHOSPHATASE-RXN)
   H2O: H2O + [acetyl-CoA carboxylase] phosphate: C4H7N2O6R2P <-> 2 H+: H + phosphate: HO4P + [acetyl-CoA carboxylase]: C4H6N2O3R2  (CCO-CYTOSOL)

2703. [Myosin-light-chain]-phosphate phosphohydrolase (MYOSIN-LIGHT-CHAIN-PHOSPHATASE-RXN)
   H2O: H2O + myosin light-chain phosphate: C4H7N2O6R2P <-> 2 H+: H + phosphate: HO4P + myosin light-chain: C4H6N2O3R2  (CCO-CYTOSOL)

2704. 3.1.4.2-RXN (_3.1.4.2-RXN)
   L-1-glycero-3-phosphocholine: C8H20NO6P + H2O: H2O <-> H+: H + sn-glycerol-3-phosphate: C3H7O6P + choline: C5H14NO  (CCO-CYTOSOL)

2705. sphingomyelin ceramide-phosphohydrolase (SPHINGOMYELIN-PHOSPHODIESTERASE-D-RXN)
   H2O: H2O + a sphingomyelin: C24H49N2O6R1P <-> choline: C5H14NO + ceramide 1-phosphate: C19H37NO6RP  (CCO-CYTOSOL)

2706. 3.1.4.42-RXN (_3.1.4.42-RXN)
   glycerol 1,2-cyclic phosphate: C3H6O5P + H2O: H2O <-> H+: H + sn-glycerol-3-phosphate: C3H7O6P  (CCO-CYTOSOL)

2707. 3.1.4.44-RXN (_3.1.4.44-RXN)
   sn-glycero-3-phospho-1-inositol: C9H18O11P + H2O: H2O <-> H+: H + myo-inositol: C6H12O6 + sn-glycerol-3-phosphate: C3H7O6P  (CCO-CYTOSOL)

2708. RXN0-5257
   dihydroxyacetone phosphate: C3H5O6P + 2 H+: H + 2 e-: <-> sn-glycerol-3-phosphate: C3H7O6P  (CCO-CYTOSOL)

2709. RXN-8292
   sequoyitol: C7H14O6 + galactinol: C12H22O11 <-> D-galactosylononitol: C13H24O11 + myo-inositol: C6H12O6  (CCO-CYTOSOL)

2710. RXN-8433
   melibiose: C12H22O11 + galactinol: C12H22O11 <-> manninotriose: C18H32O16 + myo-inositol: C6H12O6  (CCO-CYTOSOL)

2711. RXN-10953
   1D-myo-inositol (5)-monophosphate: C6H11O9P + H2O: H2O <-> myo-inositol: C6H12O6 + phosphate: HO4P  (CCO-CYTOSOL)

2712. RXN-10949 (RXN-10954)
   1D-myo-inositol (6)-monophosphate: C6H11O9P + H2O: H2O <-> myo-inositol: C6H12O6 + phosphate: HO4P  (CCO-CYTOSOL)

2713. 3.1.3.47-RXN (_3.1.3.47-RXN)
   a hydroxymethylglutaryl-CoA reductase (NADPH) phosphate: + H2O: H2O <-> phosphate: HO4P + a hydroxymethylglutaryl-CoA reductase (NADPH):  (CCO-CYTOSOL)

2714. 3.1.3.52-RXN (_3.1.3.52-RXN)
   H2O: H2O + a phosphorylated-3-methyl-2-oxobutanoate dehydrogenase: <-> phosphate: HO4P + a 3-methyl-2-oxobutanoate dehydrogenase:  (CCO-CYTOSOL)

2715. 3.1.3.54-RXN (_3.1.3.54-RXN)
   beta-D-fructose 2,6-bisphosphate: C6H10O12P2 + H2O: H2O <-> beta-D-fructose-2-phosphate: C6H11O9P + phosphate: HO4P  (CCO-CYTOSOL)

2716. 3.1.3.56-RXN (_3.1.3.56-RXN)
   H2O: H2O + D-myo-inositol (1,4,5)-trisphosphate: C6H9O15P3 <-> D-myo-inositol (1,4)-bisphosphate: C6H10O12P2 + phosphate: HO4P  (CCO-CYTOSOL)

2717. 3.1.3.57-RXN (_3.1.3.57-RXN)
   D-myo-inositol (1,4)-bisphosphate: C6H10O12P2 + H2O: H2O <-> phosphate: HO4P + 1D-myo-inositol (4)-monophosphate: C6H11O9P  (CCO-CYTOSOL)

2718. 3.1.3.62-RXN (_3.1.3.62-RXN)
   D-myo-inositol (1,3,4,5)-tetrakisphosphate: C6H8O18P4 + H2O: H2O <-> D-myo-inositol (1,4,5)-trisphosphate: C6H9O15P3 + phosphate: HO4P  (CCO-CYTOSOL)

2719. RXN-10946
   D-myo-inositol (1,4,5,6)-tetrakisphosphate: C6H8O18P4 + H2O: H2O <-> D-myo-inositol (1,4,5)-trisphosphate: C6H9O15P3 + phosphate: HO4P  (CCO-CYTOSOL)

2720. 3.1.3.69-RXN (_3.1.3.69-RXN)
   H2O: H2O + 2-(beta-D-glucosyl)-sn-glycerol-3-phosphate: C9H17O11P <-> phosphate: HO4P + 2-(beta-D-glucosyl)-sn-glycerol: C9H18O8  (CCO-CYTOSOL)

2721. 3.1.3.72-RXN (_3.1.3.72-RXN)
   1D-myo-inositol 1,2,3,4,5,6-hexakisphosphate: C6H6O24P6 + H2O: H2O <-> 1D-myo-inositol (1,2,3,4,6)-pentakisphosphate: C6H7O21P5 + phosphate: HO4P  (CCO-CYTOSOL)

2722. myo-inositol-hexakisphosphate 5-phosphohydrolase (RXN-10941)
   1D-myo-inositol 1,2,3,4,5,6-hexakisphosphate: C6H6O24P6 + H2O: H2O <-> 1D-myo-inositol (1,2,3,4,6)-pentakisphosphate: C6H7O21P5 + phosphate: HO4P  (CCO-CYTOSOL)

2723. 3.1.3.74-RXN (_3.1.3.74-RXN)
   pyridoxal 5'-phosphate: C8H8NO6P + H2O: H2O <-> pyridoxal: C8H9NO3 + phosphate: HO4P  (CCO-CYTOSOL)

2724. 3.1.3.76-RXN (_3.1.3.76-RXN)
   (9S,10S)-10-hydroxy-9-(phosphonooxy) octadecanoate: C18H34O7P + H2O: H2O <-> (9S,10S)-9,10-dihydroxyoctadecanoate: C18H35O4 + phosphate: HO4P  (CCO-CYTOSOL)

2725. 5-NUCLEOTID-RXN (_5-NUCLEOTID-RXN)
   a ribonucleoside monophosphate: C5H10O7RP + H2O: H2O <-> a ribonucleoside: C5H9O4R + phosphate: HO4P  (CCO-CYTOSOL)

2726. 6-PHYT-RXN (_6-PHYT-RXN)
   H2O: H2O + 1D-myo-inositol 1,2,3,4,5,6-hexakisphosphate: C6H6O24P6 <-> phosphate: HO4P + D-myo-inositol (1,2,3,4,5)-pentakisphosphate: C6H7O21P5  (CCO-CYTOSOL)

2727. 3-(ADP)-2-phosphoglycerate phosphohydrolase (ADP-PHOSPHOGLYCERATE-PHOSPHATASE-RXN)
   H2O: H2O + 3-ADP-2-phosphoglycerate: C13H15N5O16P3 <-> phosphate: HO4P + 3-ADP-glycerate: C13H16N5O13P2  (CCO-CYTOSOL)

2728. 1-alkyl-2-acetyl-sn-glycero-3-phosphate phosphohydrolase (ALKYLACETYLGLYCEROPHOSPHATASE-RXN)
   a 1-alkyl-2-acetyl-sn-glycero-3-phosphate: C5H10O7R1P + H2O: H2O <-> a 1-alkyl-2-acetyl-sn-glycerol: C5H9O4R1 + phosphate: HO4P  (CCO-CYTOSOL)

2729. SMP-I (CALDESMON-PHOSPHATASE-RXN)
   a caldesmon phosphate: HO4ProteinP + H2O: H2O <-> a caldesmon: + phosphate: HO4P  (CCO-CYTOSOL)

2730. 3'-deoxynucleotidase (DEOXYNUCLEOTIDE-3-PHOSPHATASE-RXN)
   deoxynucleoside 3'-phosphate: C5H10O6RP + H2O: H2O <-> a deoxynucleoside: C5H9O3a nucleobase + phosphate: HO4P  (CCO-CYTOSOL)

2731. nonspecific nucleoside phosphotransferase (NUCLEOSIDE-PHOSPHOTRANSFERASE-RXN)
   a nucleotide: C5H8O7a nucleobaseP + a deoxynucleoside: C5H9O3a nucleobase <-> a nucleoside: C5H9O4a nucleobase + a 2'-deoxyribonucleoside monophosphate: C5H10O6RP  (CCO-CYTOSOL)

2732. RXN0-3741
   a 2'-deoxyribonucleoside monophosphate: C5H10O6RP + H2O: H2O <-> a deoxynucleoside: C5H9O3a nucleobase + phosphate: HO4P  (CCO-CYTOSOL)

2733. dephosphorylation of isocitrate dehydrogenase enzyme (DEPHOSICITDEHASE-RXN)
   a phosphorylated isocitrate dehydrogenase: + H2O: H2O <-> an isocitrate dehydrogenase: + phosphate: HO4P  (CCO-CYTOSOL)

2734. Dol-P phosphatase (DOLICHYL-PHOSPHATASE-RXN)
   a dolichyl phosphate: C80H131O4P + H2O: H2O <-> a dolichol: C80H132O + phosphate: HO4P  (CCO-CYTOSOL)

2735. 2.3.1.83-RXN (_2.3.1.83-RXN)
   a dolichol: C80H132O + a phosphatidylcholine: C10H18NO8R1R2P <-> a 2-lysophosphatidylcholine: C9H20NO7R1P + acyldolichol: C81H131O2R  (CCO-CYTOSOL)

2736. Mg2+ dependent glycogen synthase phosphatase (GLYCOGEN-SYNTHASE-D-PHOSPHATASE-RXN)
   [glycogen synthase D]: + H2O: H2O <-> [glycogen synthase I]: + phosphate: HO4P  (CCO-CYTOSOL)

2737. NADPPHOSPHAT-RXN
   H2O: H2O + NADP+: C21H25N7O17P3 <-> NAD+: C21H26N7O14P2 + phosphate: HO4P  (CCO-CYTOSOL)

2738. NSP I (NUCLEOTIDASE-RXN)
   a nucleotide: C5H8O7a nucleobaseP + H2O: H2O <-> a nucleoside: C5H9O4a nucleobase + phosphate: HO4P  (CCO-CYTOSOL)

2739. PR-enzyme (PHOSPHORYLASE-PHOSPHATASE-RXN)
   a phosphorylase a: + 4 H2O: H2O <-> a phosphorylase b: + 4 phosphate: HO4P  (CCO-CYTOSOL)

2740. 2'(3')-polynucleotidase (POLYNUCLEOTIDE-3-PHOSPHATASE-RXN)
   a 3'-phosphopolynucleotide: + H2O: H2O <-> a polynucleotide: + phosphate: HO4P  (CCO-CYTOSOL)

2741. PPT-phosphatase (PROTEIN-TYROSINE-PHOSPHATASE-RXN)
   a protein-L-tyrosine phosphate: C10H11N2O6Protein2P + H2O: H2O <-> phosphate: HO4P + a protein L-tyrosine: C10H10N2O3Protein2  (CCO-CYTOSOL)

2742. [ATP:pyruvate 2-O-phosphotransferase]-phosphate phosphohydrolase (PYRUVATE-KINASE-PHOSPHATASE-RXN)
   H2O: H2O + a phosphorylated pyruvate kinase: <-> phosphate: HO4P + a pyruvate kinase:  (CCO-CYTOSOL)

2743. 3-phytase (RXN-10944)
   1D-myo-inositol 1,2,3,4,5,6-hexakisphosphate: C6H6O24P6 + H2O: H2O <-> D-myo-inositol (1,3,4,5,6)-pentakisphosphate: C6H7O21P5 + phosphate: HO4P  (CCO-CYTOSOL)

2744. RXN-10963
   a diphospho-1D-myo-inositol tetrakisphosphate: C6H7O24P6 + H2O: H2O <-> D-myo-inositol (1,3,4,5,6)-pentakisphosphate: C6H7O21P5 + phosphate: HO4P  (CCO-CYTOSOL)

2745. inositol-1,3,4-trisphosphate 4-phosphatase (RXN-10959)
   D-myo-inositol (1,3,4)-trisphosphate: C6H9O15P3 + H2O: H2O <-> D-myo-inositol (1,3)-bisphosphate: C6H10O12P2 + phosphate: HO4P  (CCO-CYTOSOL)

2746. [protein]-L-serine phosphatase (RXN-9920)
   a protein L-serine phosphate: C3H6NO5Protein2P + H2O: H2O <-> a protein L-serine: C3H5NO2Protein2 + phosphate: HO4P  (CCO-CYTOSOL)

2747. [protein]-L-threonine phosphatase (RXN-9921)
   a protein L-threonine phosphate: C4H7NO5Protein2P + H2O: H2O <-> a protein L-threonine: C4H7NO2Protein2 + phosphate: HO4P  (CCO-CYTOSOL)

2748. sugar-phosphatase (SUGAR-PHOSPHATASE-RXN)
   a sugar phosphate: + H2O: H2O <-> a sugar: + phosphate: HO4P  (CCO-CYTOSOL)

2749. 3.6.1.52-RXN (_3.6.1.52-RXN)
   H2O: H2O + a pyrophosphate-containing inositol phosphate: <-> phosphate: HO4P + a myo-inositol-polyphosphate:  (CCO-CYTOSOL)

2750. DOLICHYLDIPHOSPHATASE-RXN
   dolichyl diphosphate: C80H131O7P2 + H2O: H2O <-> a dolichyl phosphate: C80H131O4P + H+: H + phosphate: HO4P  (CCO-CYTOSOL)

2751. 3.6.1.44-RXN (_3.6.1.44-RXN)
   oligosaccharide-diphosphodolichol: C168H278N2O77P2 + H2O: H2O <-> a dolichyl phosphate: C80H131O4P + 2 H+: H + oligosaccharide phosphate: C88H147N2O74P  (CCO-CYTOSOL)

2752. 3.1.4.45-RXN (_3.1.4.45-RXN)
   H2O: H2O + glycoprotein N-acetyl-D-glucosaminyl-phospho-D-mannose: C42H70N6O31P <-> H+: H + glycoprotein-phospho-D-mannose: C34H56N5O26P + N-acetyl-beta-D-glucosamine: C8H15NO6  (CCO-CYTOSOL)

2753. 3.2.2.11-RXN (_3.2.2.11-RXN)
   N4-(beta-N-acetyl-D-glucosaminyl)-L-asparagine: C12H21N3O8 + H2O: H2O <-> L-asparagine: C4H8N2O3 + N-acetyl-beta-D-glucosamine: C8H15NO6  (CCO-CYTOSOL)

2754. 3-CYANOALANINE-HYDRATASE-RXN (_3-CYANOALANINE-HYDRATASE-RXN)
   H+: H + H2O: H2O + 3-cyano-L-alanine: C4H5N2O2 <-> L-asparagine: C4H8N2O3  (CCO-CYTOSOL)

2755. N-acetyl-beta-D-glucosamine 2-epimerase (R381-RXN)
   N-acetyl-D-mannosamine: C8H15NO6 <-> N-acetyl-beta-D-glucosamine: C8H15NO6  (CCO-CYTOSOL)

2756. 2',3 '-cyclic AMP phosphodiesterase (CYCPHOSDIESTER-RXN)
   a nucleoside 2',3'-cyclic phosphate: C5H7O6RP + H2O: H2O <-> a nucleoside 3'-phosphate: C5H8O7RP + H+: H  (CCO-CYTOSOL)

2757. (S)-2-O-Sulfolactate 2-sulfohydrolase (D-LACTATE-2-SULFATASE-RXN)
   H2O: H2O + (S)-2-O-sulfolactate: C3H4O6S <-> H+: H + sulfate: O4S + (S)-lactate: C3H5O3  (CCO-CYTOSOL)

2758. RXN0-5269
   pyruvate: C3H3O3 + 2 H+: H + 2 e-: <-> (S)-lactate: C3H5O3  (CCO-CYTOSOL)

2759. 3-beta-hydroxysteroid sulfate sulfatase (STERYL-SULFATASE-RXN)
   H2O: H2O + 3-beta-hydroxyandrost-5-en-17-one 3-sulfate: C19H29O5S <-> 3 H+: H + sulfate: O4S + 3-beta-hydroxyandrost-5-en-17-one: C19H28O2  (CCO-CYTOSOL)

2760. Diisopropyl-fluorophosphate fluorohydrolase (DIISOPROPYL-FLUOROPHOSPHATASE-RXN)
   diisopropyl fluorophosphate: C6H14O3FP + H2O: H2O <-> 2 H+: H + diisopropyl phosphate: C6H14O4P + fluoride: F  (CCO-CYTOSOL)

2761. 2.5.1.63-RXN (_2.5.1.63-RXN)
   S-adenosyl-L-methionine: C15H23N6O5S + fluoride: F <-> 5'-deoxy-5'-fluoroadenosine: C10H12N5O3F + L-methionine: C5H11NO2S  (CCO-CYTOSOL)

2762. L-Methionine racemase (METHIONINE-RACEMASE-RXN)
   L-methionine: C5H11NO2S <-> D-methionine: C5H11NO2S  (CCO-CYTOSOL)

2763. RXN-10124
   H+: H + cis-dienelactone: C6H3O4 + fluoride: F <-> (+)-5-fluoromuconolactone: C6H4O4F  (CCO-CYTOSOL)

2764. 3.12.1.1-RXN (_3.12.1.1-RXN)
   H2O: H2O + trithionate: O6S3 <-> H+: H + sulfate: O4S + thiosulfate: HO3S2  (CCO-CYTOSOL)

2765. S-Adenosyl-L-methionine hydrolase (ADENOSYLMETHIONINE-HYDROLASE-RXN)
   H2O: H2O + S-adenosyl-L-methionine: C15H23N6O5S <-> H+: H + L-homoserine: C4H9NO3 + S-methyl-5'-thioadenosine: C11H15N5O3S  (CCO-CYTOSOL)

2766. 3.5.1.72-RXN (_3.5.1.72-RXN)
   N-benzoyl-D-arginine-4-nitroanilide: C19H23N6O4 + H2O: H2O <-> H+: H + N-benzoyl-D-arginine: C13H18N4O3 + 4-nitroaniline: C6H6N2O2  (CCO-CYTOSOL)

2767. 3.5.1.79-RXN (_3.5.1.79-RXN)
   a phthalylamide: C8H6NO3R + H2O: H2O <-> 2 H+: H + phthalate: C8H4O4 + substituted-amine: H2NR  (CCO-CYTOSOL)

2768. L-Mimosine amidohydrolase (MIMOSINASE-RXN)
   H+: H + H2O: H2O + (S)-2-amino-3-(3-hydroxy-4-oxo-4h-pyridin-1-yl)propanoate: C8H9N2O4 <-> L-serine: C3H7NO3 + 3-hydroxy-4h-pyrid-4-one: C5H5NO2  (CCO-CYTOSOL)

2769. L-Serine hydro-lyase (adding pyrazole) (PYRAZOLYLALANINE-SYNTHASE-RXN)
   pyrazole: C3H4N2 + L-serine: C3H7NO3 <-> H2O: H2O + 3-(pyrazol-1-yl)-L-alanine: C6H9N3O2  (CCO-CYTOSOL)

2770. isopeptidase (UBIQUITIN-THIOLESTERASE-RXN)
   a ubiquitin C-terminal thioester: + H2O: H2O <-> a ubiquitin: + a thiol: HRS  (CCO-CYTOSOL)

2771. 3'-phosphoadenylyl-sulfate:thiol S-sulfotransferase (THIOL-SULFOTRANSFERASE-RXN)
   phosphoadenosine-5'-phosphosulfate: C10H11N5O13P2S + a thiol: HRS <-> adenosine 3',5'-bisphosphate: C10H11N5O10P2 + S-alkyl thiosulfate: HO3RS2  (CCO-CYTOSOL)

2772. 2.8.2.28-RXN (_2.8.2.28-RXN)
   quercetin-3,3'-bissulfate: C15H7O13S2 + phosphoadenosine-5'-phosphosulfate: C10H11N5O13P2S <-> adenosine 3',5'-bisphosphate: C10H11N5O10P2 + quercetin 3,3',7-trissulfate: C15H7O16S3  (CCO-CYTOSOL)

2773. 2.8.2.30-RXN (_2.8.2.30-RXN)
   [heparan sulfate]-alpha-D-glucosamine: C6H11NO5R1R2 + phosphoadenosine-5'-phosphosulfate: C10H11N5O13P2S <-> [heparan sulfate]-alpha-D-glucosamine 3-sulfate: C6H10NO8R1R2S + adenosine 3',5'-bisphosphate: C10H11N5O10P2  (CCO-CYTOSOL)

2774. 1-naphthol phenol sulfotransferase (ARYL-SULFOTRANSFERASE-RXN)
   phosphoadenosine-5'-phosphosulfate: C10H11N5O13P2S + a phenol: HOR <-> adenosine 3',5'-bisphosphate: C10H11N5O10P2 + an aryl sulfate: C6HO4R1R2R3R2S  (CCO-CYTOSOL)

2775. ARYLSULFATE-SULFOTRANSFERASE-RXN
   a phenol: HOR + an aryl sulfate: C6HO4R1R2R3R2S <-> an aryl sulfate: C6HO4R1R2R3R2S + a phenol: HOR  (CCO-CYTOSOL)

2776. UDP glucosyltransferase (ambiguous) (PHENOL-BETA-GLUCOSYLTRANSFERASE-RXN)
   UDP-D-glucose: C15H24N2O17P2 + a phenol: HOR <-> UDP: C9H11N2O12P2 + an aryl beta-D-glucoside:  (CCO-CYTOSOL)

2777. 2.4.1.56-RXN (_2.4.1.56-RXN)
   a lipopolysaccharide: C205H366N3O117P5 + UDP-alpha-N-acetyl-D-glucosamine: C17H25N3O17P2 <-> a N-acetyl-D-glucosaminyl-lipopolysaccharide: + UDP: C9H11N2O12P2  (CCO-CYTOSOL)

2778. 2.4.1.58-RXN (_2.4.1.58-RXN)
   UDP-D-glucose: C15H24N2O17P2 + a lipopolysaccharide: C205H366N3O117P5 <-> D-glucosyl-lipopolysaccharide: + UDP: C9H11N2O12P2  (CCO-CYTOSOL)

2779. 2.4.1.73-RXN (_2.4.1.73-RXN)
   UDP-D-glucose: C15H24N2O17P2 + a lipopolysaccharide: C205H366N3O117P5 <-> UDP: C9H11N2O12P2 + an alpha-D-glucosyl-lipopolysaccharide:  (CCO-CYTOSOL)

2780. 2.4.1.74-RXN (_2.4.1.74-RXN)
   a glycosaminoglycan: + UDP-D-galactose: C15H22N2O17P2 <-> a D-galactosylglycosaminoglycan: C21H33NO19R1R2S + UDP: C9H11N2O12P2  (CCO-CYTOSOL)

2781. ALPHA-13-GLUCAN-SYNTHASE-RXN
   UDP-D-glucose: C15H24N2O17P2 + a 1,3-alpha-D-glucan: C6H10O5R2 <-> a 1,3-alpha-D-glucan: C6H10O5R2 + UDP: C9H11N2O12P2  (CCO-CYTOSOL)

2782. UDP glucose-arylamine glucosyltransferase (ARYLAMINE-GLUCOSYLTRANSFERASE-RXN)
   UDP-D-glucose: C15H24N2O17P2 + an arylamine: <-> N-D-glucosylarylamine: C12H17NO5 + UDP: C9H11N2O12P2  (CCO-CYTOSOL)

2783. UDP-glucose:N6-alkylaminopurine 7-glucosyltransferase (CYTOKININ-7-BETA-GLUCOSYLTRANSFERASE-RXN)
   UDP-D-glucose: C15H24N2O17P2 + an N6-alkylaminopurine: C5H3N5R <-> an N6-alkylaminopurine-7-beta-D-glucoside: C11H14N5O5R + UDP: C9H11N2O12P2  (CCO-CYTOSOL)

2784. UDP-glucose:isoflavone 7-O-beta-D-glucosyltransferase (ISOFLAVONE-7-O-GLUCOSYLTRANSFERASE-RXN)
   UDP-D-glucose: C15H24N2O17P2 + an isoflavone: <-> UDP: C9H11N2O12P2 + an isoflavone-7-O-beta-D-glucoside:  (CCO-CYTOSOL)

2785. RXN-11089
   a galactofuran ending with a galactofuranosyl (1->6) linkage: C82H135NO31P2 + UDP-D-galacto-1,4-furanose: C15H22N2O17P2 <-> a galactofuran ending with a galactofuranosyl (1->5) linkage: C88H145NO36P2 + UDP: C9H11N2O12P2  (CCO-CYTOSOL)

2786. RXN-4605
   UDP-D-glucose: C15H24N2O17P2 + phenylacetothiohydroximate: C8H8NOS <-> benzyl-desulfoglucosinolate: C14H19NO6S + UDP: C9H11N2O12P2  (CCO-CYTOSOL)

2787. II (RXN-7869)
   alpha-D-mannosyl-1,6-(N-acetyl-beta-D-glucosaminyl-1,2-alpha-D-mannosyl-1,3)-beta-D-mannosyl-[glycoprotein]: C26H44NO21a glycoprotein + UDP-alpha-N-acetyl-D-glucosamine: C17H25N3O17P2 <-> N-acetyl-beta-D-glucosaminyl-1,2-alpha-D-mannosyl-1,6-(N-acetyl-beta-D-glucosaminyl-1,2-alpha-D-mannosyl-1,3)-beta-D-mannosyl-[glycoprotein]: C34H57N2O26a glycoprotein + UDP: C9H11N2O12P2  (CCO-CYTOSOL)

2788. III (RXN-7871)
   N-acetyl-beta-D-glucosaminyl-1,2-alpha-D-mannosyl-1,3-(N-acetyl-beta-D-glucosaminyl-1,2-alpha-D-mannosyl-1,6)-beta-D-mannosyl-1,4-N-acetyl-beta-D-glucosaminyl-R: C42H70N3O31a glycoprotein + UDP-alpha-N-acetyl-D-glucosamine: C17H25N3O17P2 <-> N-acetyl-beta-D-glucosaminyl-1,2-alpha-D-mannosyl-1,3-(N-acetyl-beta-D-glucosaminyl-1,2-alpha-D-mannosyl-1,6)-(N-acetyl-beta-D-glucosaminyl-1,4)-beta-D-mannosyl-1,4-N-acetyl-beta-D-glucosaminyl-R: C50H83N4O36a glycoprotein + UDP: C9H11N2O12P2  (CCO-CYTOSOL)

2789. IV (RXN-7873)
   (N-acetyl-beta-D-glucosaminyl-1,2)-alpha-D-mannosyl-1,3-(beta-N-acetyl-D-glucosaminyl-1,2-alpha-D-mannosyl-1,6)-beta-D-mannosyl-R: C34H57N2O26R1Protein + UDP-alpha-N-acetyl-D-glucosamine: C17H25N3O17P2 <-> N-acetyl-beta-D-glucosaminyl-1,4-(N-acetyl-D-glucosaminyl-1,2)-alpha-D-mannosyl-1,3-(beta-N-acetyl-D-glucosaminyl-1,2-alpha-D-mannosyl-1,6)-beta-D-mannosyl-R: C42H70N3O31R1Protein + UDP: C9H11N2O12P2  (CCO-CYTOSOL)

2790. 1-naphthol glucuronyltransferase (UDP-GLUCURONOSYLTRANSFERASE-RXN)
   a non-glucuronosylated glucuronoside acceptor: + UDP-D-glucuronate: C15H19N2O18P2 <-> a glucuronosylated glucuronoside acceptor: + UDP: C9H11N2O12P2  (CCO-CYTOSOL)

2791. 2.4.2.26-RXN (_2.4.2.26-RXN)
   a core protein L-serine: C4H6N2O3Protein2 + UDP-alpha-D-xylose: C14H20N2O16P2 <-> O-beta-D-xylosyl-[core protein]: C9H14N2O7Protein2 + UDP: C9H11N2O12P2  (CCO-CYTOSOL)

2792. 2.4.2.35-RXN (_2.4.2.35-RXN)
   a flavonol 3-O-glycoside: + UDP-alpha-D-xylose: C14H20N2O16P2 <-> a flavonol 3-[beta-D-xylosyl-(1->2)-beta-D-glycoside]: + UDP: C9H11N2O12P2  (CCO-CYTOSOL)

2793. 2.4.2.39-RXN (_2.4.2.39-RXN)
   UDP-alpha-D-xylose: C14H20N2O16P2 + a xylose/galactose/fucose xyloglucan: C58H98O50 <-> xyloglucan with an alpha-D-xylosyl sidechain: C35H57O27R13 + UDP: C9H11N2O12P2  (CCO-CYTOSOL)

2794. UDP-D-xylose:beta-D-glucoside alpha-1,3-D-xylosyltransferase (RXN-11242)
   UDP-alpha-D-xylose: C14H20N2O16P2 + Glc-beta-EGF-like domain: <-> UDP: C9H11N2O12P2 + Xyl-alpha(1-3)-Glc-beta-EGF-like domain:  (CCO-CYTOSOL)

2795. 4-methylumbelliferyl sulfatase (ARYLSULFAT-RXN)
   an aromatic sulfate: + H2O: H2O <-> a phenol: HOR + sulfate: O4S  (CCO-CYTOSOL)

2796. A-esterase (ARYLDIALKYLPHOSPHATASE-RXN)
   an aryl dialkyl phosphate: + H2O: H2O <-> a dialkyl phosphate: + a phenol: HOR  (CCO-CYTOSOL)

2797. 3.1.6.12-RXN (_3.1.6.12-RXN)
   [chondroitin]-4-O-sulfo-N-acetylgalactosamine: C8H12NO9R2R1S + H2O: H2O <-> [chondroitin]-N-acetyl-galactosamine: C8H13NO6R2R1 + sulfate: O4S  (CCO-CYTOSOL)